AGORA2 Streptococcus pneumoniae GA41317: Cell wall biosynthesis
Organism: Streptococcus pneumoniae GA41317
52 reactions and 21 genes.

reaction | equation | compartment | EC | gene rule | PMID
CDP-glycerol polyglycerophosphate glycerophosphotransferase | N-Acetyl-beta-D-mannosaminyl-1,4-N-acetyl-D- glucosaminyldiphosphoundecaprenol + 45 CDPglycerol ⇌ 45 CMP + 45 H+ + Prenol-45n teichoic acid | cytosol | - | - | -
D-alanine-polyphosphoribitol ligase | 45 D-alanine + 45 ATP + Prenol-45n teichoic acid → 45 AMP + 45 H2O + 45 Diphosphate + Prenol-45n teichoic acid-alanine substituted | cytosol | - | SPAR69_RS13755 and SPAR69_RS13745 and SPAR69_RS13750 and SPAR69_RS13740 | -
Teichoic acid D-alanine substituted export | Peptidoglycan polymer (n-1 subunits) + Prenol-45n teichoic acid-alanine substituted ⇌ glycerol teichoic acid (n=45), linked, D-ala substituted + Undecaprenyl phosphate | cytosol | - | - | -
UDP-N-acetylglucosamine:undecaprenylphosphate N-acetylglucosamine -1-phosphate transferase | UDP-N-acetyl-alpha-D-glucosamine(2-) + Undecaprenyl phosphate → UMP + Undecaprenyl diphospho N-acetyl-glucosamine | cytosol | 2.7.8.33 | - | -
Minor teichoic acid synthesis (n=30) | H2O + 30 UDP-N-acetyl-D-galactosamine(2-) + 30 UDPglucose ⇌ minor teichoic acid (acetylgalactosamine glucose phosphate, n=30) + 30 UDP + 30 UMP | cytosol | - | - | -
teichuronic acid n=45 unlinked GalNAc-GlcA repeated | 45 UDP-N-acetyl-D-galactosamine(2-) + 45 UDP-D-glucuronate ⇌ 45 H+ + teichuronic acid (GlcA + GalNac, 45 repeating unit) + 45 UDP + 45 UMP | cytosol | - | unknown gene and SPAR69_RS05215 and unknown genes | -
phospho-N-acetylmuramoyl-pentapeptide-transferase (gamma-glutamate) | UDP-N-acetylmuramoyl-L-alanyl-gamma-D-glutamyl-L-lysyl-D-alanyl-D-alanine + Undecaprenyl phosphate → Undecaprenyl-diphospho-N-acetylmuramoyl-L-alanyl-gamma-D-glutamyl-L-lysyl-D-alanyl-D-alanine + UMP | cytosol | 2.7.8.13 | SPAR69_RS05150 | -
UDP-N-acetylglucosamine-N-acetylmuramyl-(pentapeptide)pyrophosphoryl-undecaprenol N-acetylglucosamine transferase | Undecaprenyl-diphospho-N-acetylmuramoyl-L-alanyl-gamma-D-glutamyl-L-lysyl-D-alanyl-D-alanine + UDP-N-acetyl-alpha-D-glucosamine(2-) → H+ + Undecaprenyl-diphospho-N-acetylmuramoyl-(N-acetylglucosamine)-L-alanyl-gamma-D-glutamyl-L-lysyl-D-alanyl-D-alanine + UDP | cytosol | 2.4.1.227 | SPAR69_RS06640 | -
glutamine synthetase (uaaGgla) | ATP + Ammonium + Undecaprenyl-diphospho-N-acetylmuramoyl-(N-acetylglucosamine)-L-alanyl-gamma-D-glutamyl-L-lysyl-D-alanyl-D-alanine → ADP + H+ + phosphate + Undecaprenyl-diphospho-N-acetylmuramoyl-(N-acetylglucosamine)-L-alanyl-D-isoglutaminyl-L-lysyl-D-alanyl-D-alanine | cytosol | 6.3.1.2 | SPAR69_RS05845 | -
phospho-N-acetylmuramoyl-pentapeptide-transferase (meso-2,6-diaminopimelate) | Undecaprenyl phosphate + UDP-N-acetylmuramoyl-L-alanyl-D-glutamyl-meso-2,6-diaminopimeloyl-D-alanyl-D-alanine → Undecaprenyl-diphospho-N-acetylmuramoyl-L-alanyl-D-glutamyl-meso-2,6-diaminopimeloyl-D-alanyl-D-alanine + UMP | cytosol | 2.7.8.13 | SPAR69_RS05150 | -
UDP-N-acetylglucosamine-N-acetylmuramyl-(pentapeptide)pyrophosphoryl-undecaprenol N-acetylglucosamine transferase | UDP-N-acetyl-alpha-D-glucosamine(2-) + Undecaprenyl-diphospho-N-acetylmuramoyl-L-alanyl-D-glutamyl-meso-2,6-diaminopimeloyl-D-alanyl-D-alanine → H+ + Undecaprenyl-diphospho-N-acetylmuramoyl-(N-acetylglucosamine)-L-ala-D-glu-meso-2,6-diaminopimeloyl-D-ala-D-ala + UDP | cytosol | 2.4.1.227 | SPAR69_RS06640 | -
glutamine synthetase (uaagmda) | ATP + Ammonium + Undecaprenyl-diphospho-N-acetylmuramoyl-(N-acetylglucosamine)-L-ala-D-glu-meso-2,6-diaminopimeloyl-D-ala-D-ala → ADP + H+ + phosphate + Undecaprenyl-diphospho-N-acetylmuramoyl-(N-acetylglucosamine)-L-alanyl-D-glutaminyl-meso-2,6-diaminopimeloyl-D-alanyl-D-alanine | cytosol | 6.3.1.2 | SPAR69_RS05845 | -
Peptidoglycan subunit synthesis | Peptidoglycan polymer (n-1 subunits) + H+ + Undecaprenyl-diphospho-N-acetylmuramoyl-(N-acetylglucosamine)-L-ala-D-glu-meso-2,6-diaminopimeloyl-D-ala-D-ala → Peptidoglycan polymer (n subunits) + CO2 + Undecaprenyl diphosphate | cytosol | - | SPAR69_RS13375 or SPAR69_RS05270 or SPAR69_RS12825 | -
undecaprenyl-diphosphatase | H2O + Undecaprenyl diphosphate → H+ + phosphate + Undecaprenyl phosphate | cytosol | 3.6.1.27 | SPAR69_RS05680 | -
Teichoic acid glucose substituted export | Peptidoglycan polymer (n-1 subunits) + Prenol-45n teichoic acid-glucose substituted ⇌ glycerol teichoic acid (n=45), linked, glucose substituted + Undecaprenyl phosphate | cytosol | - | - | -
Teichoic acid unsubstituted export | Peptidoglycan polymer (n-1 subunits) + Prenol-45n teichoic acid ⇌ glycerol teichoic acid (n=45), linked, unsubstituted + Undecaprenyl phosphate | cytosol | - | - | -
Polyglycerol-phosphate alpha-glucosyltransferase | Prenol-45n teichoic acid + 45 UDPglucose ⇌ 45 H+ + Prenol-45n teichoic acid-glucose substituted + 45 UDP | cytosol | - | - | -
glucosamine-1-phosphate N-acetyltransferase | Acetyl-CoA + D-Glucosamine 1-phosphate → N-Acetyl-D-glucosamine 1-phosphate + CoA + H+ | cytosol | 2.3.1.157 | 760810.3.988_5_4.peg | -
glutamine synthetase (uaaAgld) | ATP + Ammonium + Undecaprenyl-diphospho-N-acetylmuramoyl-(N-acetylglucosamine)-L-alanyl-D-glutamyl-L-lysyl-D-alanyl-D-alanine → ADP + H+ + phosphate + Undecaprenyl-diphospho-N-acetylmuramoyl-(N-acetylglucosamine)-L-alanyl-D-glutaminyl-L-lysyl-D-alanyl-D-alanine | cytosol | 6.3.1.2 | SPAR69_RS05845 | -
Hexadecanoyl(palmitoyl)-glycerol-3-phosphate O-acyltransferase | Glycerol 3-phosphate + fa6coa,Iso-C16:0 CoA Isohexadecanoyl-CoA ⇌ 1-hexadecanoyl-sn-glycerol 3-phosphate + CoA | cytosol | - | SPAR69_RS07330 and SPAR69_RS03800 | -
isoheptadecanoyl-UDP-glucosyltransferase (monoglucosyl) | 1,2-Diisoheptadecanoyl-sn-glycerol + UDPglucose ⇌ H+ + Monoglucosyl-1,2 diisoheptadecanoylglycerol + UDP | cytosol | - | - | -
isoheptadecanoyl-UDP-glucosyltransferase (diglucosyl) | Monoglucosyl-1,2 diisoheptadecanoylglycerol + UDPglucose ⇌ Diglucosyl-1,2 diisoheptadecanoylglycerol + H+ + UDP | cytosol | - | - | -
isoheptadecanoyl-lipoteichoic acid synthesis (n=24), linked, unsubstituted | 24 CDPglycerol + Diglucosyl-1,2 diisoheptadecanoylglycerol ⇌ 24 CMP + 24 H+ + Isoheptadecanoyllipoteichoic acid (n=24), linked, unsubstituted | cytosol | 2.7.8.12 | - | -
Isoheptadecanoyl-lipoteichoic acid synthesis n=24 linked glucose substituted | Isoheptadecanoyllipoteichoic acid (n=24), linked, unsubstituted + 24 UDPglucose ⇌ 24 H+ + Isoheptadecanoyllipoteichoic acid (n=24), linked, glucose substituted + 24 UDP | cytosol | - | - | -
Isoheptadecanoyl-lipoteichoic acid synthesis n=24 unlinked D-alanine substituted | 24 D-alanine + 24 ATP + Isoheptadecanoyllipoteichoic acid (n=24), linked, unsubstituted → 24 AMP + 24 H2O + Isoheptadecanoyllipoteichoic acid (n=24), linked, D-alanine substituted + 24 Diphosphate | cytosol | - | SPAR69_RS13740 | -
isoheptadecanoyl-lipoteichoic acid synthesis (n=24), linked, N-acetylglucosamine substituted | Isoheptadecanoyllipoteichoic acid (n=24), linked, unsubstituted + 24 UDP-N-acetyl-alpha-D-glucosamine(2-) ⇌ 24 H+ + Isoheptadecanoyllipoteichoic acid (n=24), linked, N-acetyl-D-glucosamine + 24 UDP | cytosol | 2.7.8.- | - | -
phosphoglucosamine mutase | D-Glucosamine 1-phosphate ⇌ D-Glucosamine 6-phosphate | cytosol | 5.4.2.10 | 760810.3.1552_3.peg | -
Stearoyl-glycerol-3-phosphate O-acyltransferase | Glycerol 3-phosphate + Stearoyl-CoA (n-C18:0CoA) → 1-octadecanoyl-sn-glycerol 3-phosphate + CoA | cytosol | - | SPAR69_RS03800 and SPAR69_RS07330 | -
Stearoyl-UDP-glucosyltransferase monoglucosyl | 1,2-Diacyl-sn-glycerol (dioctadecanoyl, n-C18:0) + UDPglucose → H+ + Monoglucosyl-1,2 distearoylglycerol + UDP | cytosol | - | - | -
Stearoyl-UDP-glucosyltransferase diglucosyl | Monoglucosyl-1,2 distearoylglycerol + UDPglucose → Diglucosyl-1,2 distearoylglycerol + H+ + UDP | cytosol | - | - | -
stearoyl-lipoteichoic acid synthesis (n=24), linked, unsubstituted | 24 CDPglycerol + Diglucosyl-1,2 distearoylglycerol ⇌ 24 CMP + 24 H+ + Stearoyllipoteichoic acid (n=24), linked, unsubstituted | cytosol | 2.7.8.12 | - | -
Stearoyl-lipoteichoic acsd synthesis n=24 linked glucose substituted | Stearoyllipoteichoic acid (n=24), linked, unsubstituted + 24 UDPglucose ⇌ 24 H+ + Stearoyllipoteichoic acid (n=24), linked, glucose substituted + 24 UDP | cytosol | - | - | -
Stearoyl-lipoteichoic acid synthesis n=24 unlinked D-alanine substituted | 24 D-alanine + 24 ATP + Stearoyllipoteichoic acid (n=24), linked, unsubstituted → 24 AMP + 24 H2O + 24 Diphosphate + Stearoyllipoteichoic acid (n=24), linked, D-alanine substituted | cytosol | - | SPAR69_RS13740 | -
stearoyl-lipoteichoic acid synthesis (n=24), linked, N-acetylglucosamine substituted | Stearoyllipoteichoic acid (n=24), linked, unsubstituted + 24 UDP-N-acetyl-alpha-D-glucosamine(2-) ⇌ 24 H+ + Stearoyllipoteichoic acid (n=24), linked, N-acetyl-D-glucosamine + 24 UDP | cytosol | 2.7.8.- | - | -
Tetradecanoyl-CoA(myristoyl)-glycerol-3-phosphate O-acyltransferase | Glycerol 3-phosphate + Tetradecanoyl-CoA (n-C14:0CoA) ⇌ 1-tetradecanoyl-sn-glycerol 3-phosphate + CoA | cytosol | - | SPAR69_RS03800 and SPAR69_RS07330 | -
anteisoheptadecanoyl-lipoteichoic acid synthesis (n=24), linked, unsubstituted | 24 CDPglycerol + Diglucosyl-1,2 dianteisoheptadecanoylglycerol ⇌ Anteisoheptadecanoyllipoteichoic acid (n=24), linked, unsubstituted + 24 CMP + 24 H+ | cytosol | 2.7.8.12 | - | -
Anteisoheptadecanoyl-lipoteichoic acid synthesis n=24 linked glucose substituted | Anteisoheptadecanoyllipoteichoic acid (n=24), linked, unsubstituted + 24 UDPglucose ⇌ Anteisoheptadecanoyllipoteichoic acid (n=24), linked, glucose substituted + 24 H+ + 24 UDP | cytosol | - | - | -
Anteisoheptadecanoyl-lipoteichoic acid synthesis n=24 unlinked D-alanine substituted | Anteisoheptadecanoyllipoteichoic acid (n=24), linked, unsubstituted + 24 D-alanine + 24 ATP → Anteisoheptadecanoyllipoteichoic acid (n=24), linked, D-alanine substituted + 24 AMP + 24 H2O + 24 Diphosphate | cytosol | - | SPAR69_RS13740 | -
anteisoheptadecanoyl-lipoteichoic acid synthesis (n=24), linked, N-acetylglucosamine substituted | Anteisoheptadecanoyllipoteichoic acid (n=24), linked, unsubstituted + 24 UDP-N-acetyl-alpha-D-glucosamine(2-) ⇌ Anteisoheptadecanoyllipoteichoic acid (n=24), linked, N-acetyl-D-glucosamine + 24 H+ + 24 UDP | cytosol | 2.7.8.- | - | -
Myristoyl-lipoteichoic acid synthesis n=24 unlinked D-alanine substituted | 24 D-alanine + 24 ATP + Myristoyllipoteichoic acid (n=24), linked, unsubstituted → 24 AMP + 24 H2O + Myristoyllipoteichoic acid (n=24), linked, D-alanine substituted + 24 Diphosphate | cytosol | - | SPAR69_RS13740 | -
Palmitoyl-lipoteichoic acid synthesis n=24 unlinked D-alanine substituted | 24 D-alanine + 24 ATP + Palmitoyllipoteichoic acid (n=24), linked, unsubstituted → 24 AMP + 24 H2O + Palmitoyllipoteichoic acid (n=24), linked, D-alanine substituted + 24 Diphosphate | cytosol | - | SPAR69_RS13740 | -
Anteisopentadecanoyl-lipoteichoic acid synthesis n=24 unlinked D-alanine substituted | Anteisopentadecanoyllipoteichoic acid (n=24), linked, unsubstituted + 24 D-alanine + 24 ATP → Anteisopentadecanoyllipoteichoic acid (n=24), linked, D-alanine substituted + 24 AMP + 24 H2O + 24 Diphosphate | cytosol | - | SPAR69_RS13740 | -
Isotetradecanoyl-lipoteichoic acid synthesis n=24 unlinked D-alanine substituted | 24 D-alanine + 24 ATP + Isotetradecanoyllipoteichoic acid (n=24), linked, unsubstituted → 24 AMP + 24 H2O + Isotetradecanoyllipoteichoic acid (n=24), linked, D-alanine substituted + 24 Diphosphate | cytosol | - | SPAR69_RS13740 | -
Isopentadecanoyl-lipoteichoic acid synthesis n=24 unlinked D-alanine substituted | 24 D-alanine + 24 ATP + Isopentadecanoyllipoteichoic acid (n=24), linked, unsubstituted → 24 AMP + 24 H2O + Isopentadecanoyllipoteichoic acid (n=24), linked, D-alanine substituted + 24 Diphosphate | cytosol | - | SPAR69_RS13740 | -
Isohexadecanoyl-lipoteichoic acid synthesis n=24 unlinked D-alanine substituted | 24 D-alanine + 24 ATP + Isohexadecanoyllipoteichoic acid (n=24), linked, unsubstituted → 24 AMP + 24 H2O + Isohexadecanoyllipoteichoic acid (n=24), linked, D-alanine substituted + 24 Diphosphate | cytosol | - | SPAR69_RS13740 | -
UDP-N-acetylenolpyruvoylglucosamine reductase | H+ + NADPH + UDP-N-acetyl-3-O-(1-carboxyvinyl)-D-glucosamine → NADP+ + UDP-N-acetylmuramate | cytosol | 1.1.1.158 | SPAR69_RS09860 | -
UDP-N-acetylmuramoyl-L-alanine synthetase | L-alanine + ATP + UDP-N-acetylmuramate → ADP + H+ + phosphate + UDP-N-acetylmuramoyl-L-alanine | cytosol | 6.3.2.8 | SPAR69_RS10435 | -
UDP-N-acetylmuramoyl-L-alanyl-D-glutamate synthetase | ATP + D-Glutamate + UDP-N-acetylmuramoyl-L-alanine → ADP + H+ + phosphate + UDP-N-acetylmuramoyl-L-alanyl-D-glutamate | cytosol | 6.3.2.9 | SPAR69_RS06635 | -
UDP-N-acetylmuramoyl-L-alanyl-D-glutamyl-meso-2,6-diaminopimelate synthetase | meso-2,6-Diaminoheptanedioate + ATP + UDP-N-acetylmuramoyl-L-alanyl-D-glutamate → ADP + H+ + phosphate + UDP-N-acetylmuramoyl-L-alanyl-D-gamma-glutamyl-meso-2,6-diaminopimelate | cytosol | 6.3.2.13 | - | -
UDP-N-acetylmuramoyl-L-alanyl-D-glutamyl-meso-2,6-diaminopimeloyl-D-alanyl-D-alanine synthetase | D-Alanyl-D-alanine + ATP + UDP-N-acetylmuramoyl-L-alanyl-D-gamma-glutamyl-meso-2,6-diaminopimelate → ADP + H+ + phosphate + UDP-N-acetylmuramoyl-L-alanyl-D-glutamyl-meso-2,6-diaminopimeloyl-D-alanyl-D-alanine | cytosol | 6.3.2.15 | - | -
Undecaprenyl diphosphate synthase | Farnesyl diphosphate + 8 Isopentenyl diphosphate → 8 Diphosphate + Undecaprenyl diphosphate | cytosol | 2.5.1.31 | SPAR69_RS04820 | -
URFGTT | 2-Octaprenyl-6-methoxy-1,4-benzoquinone + S-Adenosyl-L-methionine → 2-Octaprenyl-3-methyl-6-methoxy-1,4-benzoquinone + S-Adenosyl-L-homocysteine + H+ | cytosol | 2.1.1.- | 760810.3.1569_13.peg | -

Genes: SPAR69_RS13755, SPAR69_RS13745, SPAR69_RS13750, SPAR69_RS13740, 760810.3.988_5_4.peg, SPAR69_RS05845, SPAR69_RS07330, SPAR69_RS03800, SPAR69_RS05150, SPAR69_RS13375, SPAR69_RS05270, SPAR69_RS12825, 760810.3.1552_3.peg, SPAR69_RS05215, SPAR69_RS06640, SPAR69_RS06635, SPAR69_RS10435, SPAR69_RS09860, SPAR69_RS05680, SPAR69_RS04820, 760810.3.1569_13.peg